No description (dengxiao01/model_contorl): Nucleotide Salvage Pathway
Organism: Methanopyrus kandleri AV19
14 reactions and 12 genes.
The model file names no subsystems; reactions are grouped by the subsystem or pathway that their identifiers have in BiGG, VMH, KEGG or MetaCyc, so a group may be only a fragment of its pathway.

- IMP + diphosphate <-> 5-phospho-alpha-D-ribose 1-diphosphate + hypoxanthine in the generic compartment 1. mnxr145269 (EC 2.4.2.8), encoded by hpt;MK0610.
- adenine + H(+) + H2O <-> NH4(+) + hypoxanthine in the generic compartment 1. mnxr152871 (EC 3.5.4.2), encoded by ade;adeC;MK0829.
- inosine + NH4(+) <-> adenosine + H(+) + H2O in the generic compartment 1. mnxr190575 (EC 3.5.4.4), encoded by dadD;MK0366.
- diphosphate + dIMP + H(+) <-> dITP + H2O in the generic compartment 1. mnxr145805 (EC 3.6.1.-, 3.6.1.19, 3.6.1.66, 3.6.1.9), encoded by MK_RS08495 [MK1594].
- XTP + H2O <-> H(+) + XDP + phosphate in the generic compartment 1. mnxr188535 (EC 3.6.1.-, 3.6.1.15, 3.6.1.73), encoded by yjjX [MK1503].
- GDP + H(+) + phosphate <-> GTP + H2O in the generic compartment 1. mnxr188537 (EC 2.3.1.193, 2.7.7.4, 3.1.3.2, 3.6.1.15, 3.6.1.3, 3.6.1.5, 3.6.4.13, 3.6.5.1, 3.6.5.2, 3.6.5.3, 3.6.5.4, 3.6.5.5, 3.6.5.6, 3.6.5.n1), encoded by eif2g;MK1447.
- XTP + H2O <-> XMP + diphosphate + H(+) in the generic compartment 1. mnxr188541 (EC 3.6.1.-, 3.6.1.19, 3.6.1.66, 3.6.1.9), encoded by MK_RS08495 [MK1594].
- IMP + diphosphate + H(+) <-> ITP + H2O in the generic compartment 1. mnxr188549 (EC 3.6.1.-, 3.6.1.19, 3.6.1.66, 3.6.1.8, 3.6.1.9), encoded by MK_RS08495 [MK1594].
- UDP + ADP <-> UMP + ATP in the generic compartment 1. mnxr188974 (EC 2.7.4.14, 2.7.4.22, 2.7.4.25, 2.7.4.4, 2.7.4.8), encoded by pyrH;MK0760.
- CDP + ADP <-> CMP + ATP in the generic compartment 1. mnxr190870 (EC 2.7.4.14, 2.7.4.25), encoded by cmk;MK0022.
- ATP + AMP <-> 2 ADP in the generic compartment 1. mnxr95450 (EC 2.7.4.10, 2.7.4.3, 2.7.4.4, 2.7.4.8), encoded by MK_RS05615 [MK1060] or adkA;MK0025.
- dCMP + ATP <-> ADP + dCDP in the generic compartment 1. mnxr97053 (EC 2.7.4.13, 2.7.4.14, 2.7.4.25), encoded by cmk;MK0022.
- dTDP + ADP <-> dTMP + ATP in the generic compartment 1. mnxr97804 (EC 2.7.4.12, 2.7.4.13, 2.7.4.9), encoded by tmk;MK0101.
- diphosphate + H(+) + dUMP <-> dUTP + H2O in the generic compartment 1. mnxr97822 (EC 3.6.1.-, 3.6.1.19, 3.6.1.23, 3.6.1.8, 3.6.1.9), encoded by dut;MK1566.